One subsystem of 170187.11 (emmamglass/PATHGENN), a genome-scale metabolic model of Streptococcus pneumoniae TIGR4: 5 reactions and 5 genes.
The model file names no subsystems; reactions are grouped by the subsystem or pathway that their identifiers have in BiGG, VMH, KEGG or MetaCyc, so a group may be only a fragment of its pathway.
Identifiers like rsc:RCFBP_11121 are KEGG genes, often of other species, which seem to stand in for this genome's matching genes.

reaction | equation | compartment | EC | gene rule | PMID
4-Carboxymuconolactone carboxy-lyase | 4-Carboxymuconolactone + H+ -> 3-oxoadipate-enol-lactone + CO2 | cytosol | 4.1.1.44 | rsc:RCFBP_11121 or llj:LG36_0836 | -
4-Carboxymethylbut-3-en-4-olide enol-lactonohydrolase | 3-oxoadipate-enol-lactone + H2O <-> 3-Oxoadipate + H+ | cytosol | 3.1.1.24 | mip:AXH82_06675 | -
Catechol:oxygen 2,3-oxidoreductase(decyclizing) | Catechol + O2 -> 2-Hydroxymuconic semialdehyde + H+ | cytosol | 1.13.11.2 | spn:SP_0073 | -
2,3-dihydroxybenzenesulfonate 2,3-dioxygenase | 3-Sulfocatechol + H2O + O2 -> 2 H+ + Sulfite + 2-Hydroxymuconate | cytosol | 1.13.11.2 | spn:SP_0073 | -
4-oxalocrotonate tautomerase | 2-Hydroxymuconate <-> 4-Oxalocrotonate | cytosol | 5.3.2.-, 5.3.2.6 | spn:SP_1017 | -

Genes: rsc:RCFBP_11121, llj:LG36_0836, mip:AXH82_06675, spn:SP_1017, spn:SP_0073

Subsystem: Benzoate degradation